One subsystem of Path2Models BMID000000140408, a genome-scale metabolic model of Salmonella enterica subsp. enterica serovar Paratyphi B: 2 reactions and 3 genes.
The model assigns no subsystems; reactions are grouped by the KEGG pathway of their KEGG reaction, so a group may be only a fragment of its pathway. Arrows are two-way because the pipeline did not curate directions.

- L-tyrosine + 2-oxopentanedioic acid ⇌ 3-(4-hydroxyphenyl)-2-oxopropanoate + L-glutamate in the intracellular. L-tyrosine:2-oxoglutarate aminotransferase (EC 2.6.1.1), encoded by spq:SPAB_02515 or spq:SPAB_05233 or spq:SPAB_00960. PMID 9847135. KEGG R00734.
- L-tyrosine + H2O + O2 ⇌ 3-(4-hydroxyphenyl)-2-oxopropanoate + NH4(+) + dihydrogen peroxide in the intracellular. L-Tyrosine:oxygen oxidoreductase (deaminating) (EC 1.4.3.2), encoded by spq:SPAB_00960 or spq:SPAB_02515 or spq:SPAB_05233. PMID 9847135. KEGG R00729.

Subsystem: Isoquinoline alkaloid biosynthesis